One subsystem of Eubacterium_rectale_M104_1_kbase_refined (hzauzqy/Exogenous-Nutrients), a genome-scale metabolic model of an organism or community that the file does not name: 4 reactions and 6 genes.

- S-Adenosyl-L-methionine + Nicotinamide adenine dinucleotide phosphate - reduced + L-tyrosine <-> 5-Deoxyadenosine + proton + Iminoglycine + L-methionine + Nicotinamide adenine dinucleotide phosphate + p-Cresol in the cytosol. 2-iminoacetate synthase, encoded by Eubacterium_rectale_M104_1.fna_assembly.RAST.CDS.434.
- Nicotinamide adenine dinucleotide + Prephenate -> 3-(4-hydroxyphenyl)pyruvate + Carbon dioxide + Nicotinamide adenine dinucleotide - reduced in the cytosol. prephenate dehydrogenase (EC 1.3.1.12), encoded by Eubacterium_rectale_M104_1.fna_assembly.RAST.CDS.3310 or Eubacterium_rectale_M104_1.fna_assembly.RAST.CDS.3311.
- 2-Oxoglutarate + L-tyrosine <-> 3-(4-hydroxyphenyl)pyruvate + L-glutamate in the cytosol. Tyrosine Transaminase (EC 2.6.1.1, 2.6.1.5, 2.6.1.57), encoded by Eubacterium_rectale_M104_1.fna_assembly.RAST.CDS.2475 or Eubacterium_rectale_M104_1.fna_assembly.RAST.CDS.2475 or Eubacterium_rectale_M104_1.fna_assembly.RAST.CDS.1830 or Eubacterium_rectale_M104_1.fna_assembly.RAST.CDS.2475 or Eubacterium_rectale_M104_1.fna_assembly.RAST.CDS.1226.
- Nicotinamide adenine dinucleotide phosphate + Prephenate -> 3-(4-hydroxyphenyl)pyruvate + Carbon dioxide + Nicotinamide adenine dinucleotide phosphate - reduced in the cytosol. PrephenateNADP+ oxidoreductase(decarboxylating) (EC 1.3.1.13), encoded by Eubacterium_rectale_M104_1.fna_assembly.RAST.CDS.3311.

Genes: Eubacterium_rectale_M104_1.fna_assembly.RAST.CDS.434, Eubacterium_rectale_M104_1.fna_assembly.RAST.CDS.3310, Eubacterium_rectale_M104_1.fna_assembly.RAST.CDS.3311, Eubacterium_rectale_M104_1.fna_assembly.RAST.CDS.2475, Eubacterium_rectale_M104_1.fna_assembly.RAST.CDS.1830, Eubacterium_rectale_M104_1.fna_assembly.RAST.CDS.1226

Subsystem: Tyrosine metabolism